# Cardiolipin Biosynthesis CL(10:0/11:0/i-12:0/i-20:0) (SMP0176254, PW177946)

Organism: Homo sapiens
Category: Metabolic

## Description
Cardiolipin (CL) is an important component of the inner mitochondrial membrane where it constitutes about 20% of the total lipid composition. It is essential for the optimal function of numerous enzymes that are involved in mitochondrial energy metabolism (Wikipedia). Cardiolipin biosynthesis occurs mainly in the mitochondria, but there also exists an alternative synthesis route for CDP-diacylglycerol that takes place in the endoplasmic reticulum. This second route may supplement this pathway. All membrane-localized enzymes are coloured dark green in the image. First, dihydroxyacetone phosphate (or glycerone phosphate) from glycolysis is used by the cytosolic enzyme glycerol-3-phosphate dehydrogenase [NAD(+)] to synthesize sn-glycerol 3-phosphate. Second, the mitochondrial outer membrane enzyme glycerol-3-phosphate acyltransferase esterifies an acyl-group to the sn-1 position of sn-glycerol 3-phosphate to form 1-acyl-sn-glycerol 3-phosphate (lysophosphatidic acid or LPA). Third, the enzyme 1-acyl-sn-glycerol-3-phosphate acyltransferase converts LPA into phosphatidic acid (PA or 1,2-diacyl-sn-glycerol 3-phosphate) by esterifying an acyl-group to the sn-2 position of the glycerol backbone. PA is then transferred to the inner mitochondrial membrane to continue cardiolipin synthesis. Fourth, magnesium-dependent phosphatidate cytidylyltransferase catalyzes the conversion of PA into CDP-diacylglycerol. Fifth, CDP-diacylglycerol--glycerol-3-phosphate 3-phosphatidyltransferase synthesizes phosphatidylglycerophosphate (PGP). Sixth, phosphatidylglycerophosphatase and protein-tyrosine phosphatase dephosphorylates PGP to form phosphatidylglycerol (PG). Last, cardiolipin synthase catalyzes the synthesis of cardiolipin by transferring a phosphatidyl group from a second CDP-diacylglycerol to PG. It requires a divalent metal cation cofactor.

## Reactions among these elements
1. Dihydroxyacetone phosphate + NADH => Glycerol 3-phosphate + NAD; catalysed by Glycerol-3-phosphate dehydrogenase [NAD(+)], cytoplasmic (GPD1)
2. Decanoyl-CoA + Glycerol 3-phosphate => Coenzyme A + LysoPA(10:0/0:0); catalysed by Glycerol-3-phosphate acyltransferase (GPAM), glycerol-3-phosphate acyltransferase

## Proteins
Glycerol-3-phosphate dehydrogenase [NAD(+)], cytoplasmic (GPD1, P21695); 1-Acyl-sn-glycerol-3-phosphate acyltransferase epsilon (AGPAT5, Q9NUQ2); Phosphatidate cytidylyltransferase 2 (CDS2, O95674); CDP-diacylglycerol--glycerol-3-phosphate 3-phosphatidyltransferase, mitochondrial (PGS1, Q32NB8); Phosphatidylglycerophosphatase and protein-tyrosine phosphatase 1 (PTPMT1, Q8WUK0); Cardiolipin synthase (CRLS1, Q9UJA2); Glycerol-3-phosphate acyltransferase

## Genes in the diagram
GPAM

## Metabolites
CDP-DG(i-12:0/i-20:0); Coenzyme A; Cytidine monophosphate; Cytidine triphosphate; Decanoyl-CoA; Dihydroxyacetone phosphate; Glycerol 3-phosphate; Hydrogen Ion; LysoPA(10:0/0:0); NAD; NADH; PG(16:0/16:0); Phosphate; Pyrophosphate; Undecanoyl-CoA; Water

## References
PMID 16678169, PMID 21173190, PMID 22409430, PMID 18238778, PMID 16460752, PMID 24549054, PMID 7772607, PMID 14702039, PMID 17974005